Pyrimidine metabolism in Klebsiella michiganensis
Subsystem of 1134687.230 (emmamglass/ProbioticsAndWomensHealth), a genome-scale metabolic model of Klebsiella michiganensis. It holds 80 reactions and 88 genes.
The model file names no subsystems; reactions are grouped by the subsystem or pathway that their identifiers have in BiGG, VMH, KEGG or MetaCyc, so a group may be only a fragment of its pathway.
Identifiers like koe:A225_4373 are KEGG genes, often of other species, which seem to stand in for this genome's matching genes.

1. ATP:UDP phosphotransferase (rxn33550_c), EC 2.7.4.6
   ATP + UDP <=> UTP + ADP  (cytosol)
   Genes: koe:A225_4373

2. CTP synthase (rxn33242_c), EC 6.3.4.2
   L-Glutamine + H2O + ATP + UTP => ADP + Phosphate + L-Glutamate + CTP + 2 H+  (cytosol)
   Genes: kox:KOX_01145 or dda:Dd703_3700 or kox:KOX_16375 or hhm:BN341_18130

3. ATP:CDP phosphotransferase (rxn32981_c), EC 2.7.4.6
   ATP + CDP <=> CTP + ADP  (cytosol)
   Genes: koe:A225_4373

4. CTP aminohydrolase (rxn00407_c), EC 3.5.4.13
   H2O + CTP + H+ <=> NH3 + UTP  (cytosol)
   Genes: kox:KOX_25240

5. Utp:Ammonia Ligase (Adp-Forming) (rxn32058_c), EC 6.3.4.2
   ATP + NH3 + UTP => ADP + Phosphate + CTP + 2 H+  (cytosol)
   Genes: kox:KOX_01145 or dda:Dd703_3700 or kox:KOX_16375 or hhm:BN341_18130

6. Ctp Diphosphohydrolase (Diphosphate-Forming) (rxn00367_c), EC 3.6.1.-, 3.6.1.65, 3.6.1.8
   CTP + H2O => PPi + CMP + 2 H+  (cytosol)
   Genes: kox:KOX_01150

7. UTP:cytidine 5'-phosphotransferase (rxn00368_c), EC 2.7.1.48
   UTP + Cytidine <=> UDP + CMP + H+  (cytosol)
   Genes: kox:KOX_25245 or djj:COP05_03410

8. UTP:uridine 5'-phosphotransferase (rxn00712_c), EC 2.7.1.48
   UTP + Uridine <=> UDP + H+ + UMP  (cytosol)
   Genes: kox:KOX_25245 or djj:COP05_03410

9. Rxnqt-4150 (rxn31059_c), EC 3.1.3.5
   H2O + UMP => Uridine + Phosphate  (cytosol)
   Genes: koc:AB185_09110 or bih:BIP78_1623 or kox:KOX_01045 or kox:KOX_10270 or csh:Closa_3590 or fpla:A4U99_16375 or hip:CGSHiEE_04680 or koe:A225_0636 or bln:Blon_2163 or kox:KOX_13075

10. ITP:uridine 5'-phosphotransferase (rxn00715_c), EC 2.7.1.48
   ITP + Uridine <=> H+ + IDP + UMP  (cytosol)
   Genes: kox:KOX_25245 or djj:COP05_03410

11. ITP:cytidine 5'-phosphotransferase (rxn00707_c), EC 2.7.1.48
   ITP + Cytidine <=> CMP + H+ + IDP  (cytosol)
   Genes: kox:KOX_25245 or djj:COP05_03410

12. Ump Kinase (rxn32095_c), EC 2.7.4.14, 2.7.4.22, 2.7.4.4
   ATP + H+ + UMP <=> ADP + UDP  (cytosol)
   Genes: kox:KOX_16005 or eas:Entas_0768

13. dUTP:uridine 5'-phosphotransferase (rxn01679_c), EC 2.7.1.48
   Uridine + dUTP <=> H+ + UMP + dUDP  (cytosol)
   Genes: kox:KOX_25245 or djj:COP05_03410

14. dGTP:uridine 5'-phosphotransferase (rxn01370_c), EC 2.7.1.48
   dGTP + Uridine <=> H+ + UMP + dGDP  (cytosol)
   Genes: kox:KOX_25245 or djj:COP05_03410

15. GTP:uridine 5'-phosphotransferase (rxn38833_c), EC 2.7.1.48
   GTP + Uridine <=> GDP + H+ + UMP  (cytosol)
   Genes: kox:KOX_25245 or djj:COP05_03410

16. dCTP:uridine 5'-phosphotransferase (rxn01674_c), EC 2.7.1.48
   Uridine + dCTP <=> H+ + UMP + dCDP  (cytosol)
   Genes: kox:KOX_25245 or djj:COP05_03410

17. dTTP:uridine 5'-phosphotransferase (rxn01516_c), EC 2.7.1.48
   Uridine + TTP <=> H+ + UMP + dTDP  (cytosol)
   Genes: kox:KOX_25245 or djj:COP05_03410

18. ATP:uridine 5'-phosphotransferase (rxn38831_c), EC 2.7.1.48
   ATP + Uridine <=> ADP + H+ + UMP  (cytosol)
   Genes: kox:KOX_25245 or djj:COP05_03410

19. dATP:uridine 5'-phosphotransferase (rxn01129_c), EC 2.7.1.48
   dATP + Uridine <=> H+ + UMP + dADP  (cytosol)
   Genes: kox:KOX_25245 or djj:COP05_03410

20. dATP:cytidine 5'-phosphotransferase (rxn01128_c), EC 2.7.1.48
   dATP + Cytidine <=> CMP + H+ + dADP  (cytosol)
   Genes: kox:KOX_25245 or djj:COP05_03410

21. Dtdp Phosphotransferase (rxn32898_c), EC 2.7.4.6
   dTDP + ATP <=> TTP + ADP  (cytosol)
   Genes: koe:A225_4373

22. dTTP:cytidine 5'-phosphotransferase (rxn01515_c), EC 2.7.1.48
   TTP + Cytidine <=> CMP + H+ + dTDP  (cytosol)
   Genes: kox:KOX_25245 or djj:COP05_03410

23. Thymidylate Kinase (rxn33672_c), EC 2.7.4.12, 2.7.4.13, 2.7.4.9
   ATP + H+ + dTMP <=> ADP + dTDP  (cytosol)
   Genes: koc:AB185_24810

24. 2'-Deoxycytidine diphosphate:oxidized-thioredoxin 2'-oxidoreductase (rxn30430_c), EC 1.17.4.1
   CDP + trdrd <=> dCDP + H2O + trdox  (cytosol)
   Genes: kox:KOX_26140 or mkr:MKOR_38700 or koc:AB185_15965 or mmc:Mmcs_1085 or kok:KONIH1_22735 or kox:KOX_00445 or jpo:G7058_09485

25. Dcdp Phosphotransferase (rxn32308_c), EC 2.7.4.6
   ATP + dCDP <=> dCTP + ADP  (cytosol)
   Genes: koe:A225_4373

26. Dctp Deaminase (rxn32567_c), EC 3.5.4.13
   H2O + H+ + dCTP <=> NH3 + dUTP  (cytosol)
   Genes: kox:KOX_25240

27. Dutp Pyrophosphatase (rxn32257_c), EC 3.6.1.19, 3.6.1.23
   dUTP + H2O => dUMP + PPi + 2 H+  (cytosol)
   Genes: cst:CLOST_0588 or kox:KOX_02715 or koe:A225_5661

28. ATP:deoxyuridine 5'-phosphotransferase (rxn01518_c), EC 2.7.1.21
   Deoxyuridine + ATP <=> ADP + H+ + dUMP  (cytosol)
   Genes: koc:AB185_18840

29. 5'-Nucleotidase (Dump) (rxn29956_c), EC 3.1.3.5
   H2O + dUMP => Phosphate + Deoxyuridine  (cytosol)
   Genes: koc:AB185_09110 or bih:BIP78_1623 or kox:KOX_01045 or kox:KOX_10270 or csh:Closa_3590 or fpla:A4U99_16375 or hip:CGSHiEE_04680 or koe:A225_0636 or bln:Blon_2163 or kox:KOX_26410 or kox:KOX_13075

30. deoxyuridine:orthophosphate 2-deoxy-D-ribosyltransferase (rxn01799_c), EC 2.4.2.1, 2.4.2.23, 2.4.2.3
   Phosphate + Deoxyuridine <=> Uracil + deoxyribose-1-phosphate  (cytosol)
   Genes: kox:KOX_10310 or kox:KOX_10320 or cyo:CD187_14930 or apv:Apar_0977 or koc:AB185_06280 or kox:KOX_07765

31. Uracil,Fmnh2:Oxygen Oxidoreductase (Uracil Hydroxylating, Ring-Opening) (rxn16776_c), EC 1.14.99.46
   O2 + Uracil + FMNH2 => (2Z)-3-(carbamoylamino)prop-2-eneperoxoic acid + FMN  (cytosol)
   Genes: koc:AB185_25130 or koc:AB185_25155

32. (Z)-3-ureidoacrylate-peracid amidohydrolase (rxn16794_c), EC 3.5.1.-, 3.5.1.110
   (2Z)-3-(carbamoylamino)prop-2-eneperoxoic acid + H2O <=> (2Z)-3-aminoprop-2-eneperoxoic acid + Carbamate + H+  (cytosol)
   Genes: aht:ANTHELSMS3_02580 or kox:KOX_16995 or pri:PRIO_2645

33. Uridine:Phosphate Alpha-D-Ribosyltransferase (rxn01366_c), EC 2.4.2.2, 2.4.2.3
   Phosphate + Uridine <=> Uracil + Ribose 1-phosphate  (cytosol)
   Genes: koc:AB185_06280 or kox:KOX_07765 or kox:KOX_12425

34. 5-ribosyluracil 5-phosphate synthetase (rxn30752_c), EC 3.2.-.-, 4.2.1.70
   Uracil + ribose-5-phosphate <=> H2O + Pseudouridine 5'-phosphate  (cytosol)
   Genes: koe:A225_4059

35. ATP:pseudouridine 5'-phosphotransferase (rxn02375_c), EC 2.7.1.83
   Pseudouridine + ATP <=> Pseudouridine 5'-phosphate + ADP + H+  (cytosol)
   Genes: koe:A225_4057 or koe:A225_4060

36. UMP diphosphorylase (rxn29942_c), EC 2.4.2.9
   Uracil + PRPP => PPi + H+ + UMP  (cytosol)
   Genes: kox:KOX_27140

37. Cytidine:orthophosphate alpha-D-ribosyltransferase (rxn01648_c), EC 2.4.2.2
   Cytosine + Ribose 1-phosphate => Phosphate + Cytidine  (cytosol)
   Genes: kox:KOX_12425

38. dCTP:cytidine 5'-phosphotransferase (rxn01705_c), EC 2.7.1.48
   dCTP + Cytidine <=> CMP + H+ + dCDP  (cytosol)
   Genes: kox:KOX_25245 or djj:COP05_03410

39. Cytidylate Kinase (rxn28376_c), EC 2.7.4.14, 2.7.4.25
   ATP + H+ + dCMP <=> ADP + dCDP  (cytosol)
   Genes: kox:KOX_16005

40. dUTP:cytidine 5'-phosphotransferase (rxn01706_c), EC 2.7.1.48
   dUTP + Cytidine <=> CMP + H+ + dUDP  (cytosol)
   Genes: kox:KOX_25245 or djj:COP05_03410

41. 2'-Deoxyuridine 5'-diphosphate:oxidized-thioredoxin (rxn30431_c), EC 1.17.4.1
   trdrd + UDP <=> dUDP + trdox + H2O  (cytosol)
   Genes: kox:KOX_26140 or mkr:MKOR_38700 or koc:AB185_15965 or mmc:Mmcs_1085 or kok:KONIH1_22735 or kox:KOX_00445 or jpo:G7058_09485

42. Dudp Phosphotransferase (rxn33340_c), EC 2.7.4.6
   ATP + dUDP <=> ADP + dUTP  (cytosol)
   Genes: koe:A225_4373

43. ATP:dUMP phosphotransferase (rxn30447_c), EC 2.7.4.4, 2.7.4.9
   ATP + H+ + dUMP <=> ADP + dUDP  (cytosol)
   Genes: koc:AB185_24810

44. Thioredoxin Reductase (Nadph) (rxn32758_c), EC 1.6.4.5, 1.8.1.9
   NADPH + H+ + trdox <=> NADP + trdrd  (cytosol)
   Genes: ipo:Ilyop_2474 or chy:CHY_0560 or tac:Ta0984 or kox:KOX_15885 or git:C6V83_10585 or elm:ELI_0642 or tfa:BW733_11380 or hdl:HALDL1_09755

45. dGTP:cytidine 5'-phosphotransferase (rxn01510_c), EC 2.7.1.48
   dGTP + Cytidine <=> CMP + H+ + dGDP  (cytosol)
   Genes: kox:KOX_25245 or djj:COP05_03410

46. ATP:cytidine 5'-phosphotransferase (rxn00365_c), EC 2.7.1.-, 2.7.1.213, 2.7.1.48
   ATP + Cytidine <=> ADP + CMP + H+  (cytosol)
   Genes: kox:KOX_25245 or djj:COP05_03410

47. GTP:cytidine 5'-phosphotransferase (rxn00369_c), EC 2.7.1.-, 2.7.1.48
   GTP + Cytidine <=> GDP + CMP + H+  (cytosol)
   Genes: kox:KOX_25245 or djj:COP05_03410

48. Cytidine Deaminase (rxn33463_c), EC 3.5.4.5
   H2O + H+ + Cytidine <=> NH3 + Uridine  (cytosol)
   Genes: dau:Daud_2046 or koc:AB185_16270

49. Thymidine:Phosphate Deoxy-Alpha-D-Ribosyltransferase (rxn01146_c), EC 2.4.2.2, 2.4.2.4
   Phosphate + Thymidine <=> deoxyribose-1-phosphate + Thymine  (cytosol)
   Genes: kox:KOX_10310 or kox:KOX_12425

50. 5-Methylcytosine aminohydrolase (rxn01025_c), EC 3.5.4.1
   5-Methylcytosine + H2O + H+ <=> Thymine + NH3  (cytosol)
   Genes: kox:KOX_04555 or kox:KOX_14050

51. Deoxycytidine aminohydrolase (rxn01800_c), EC 3.5.4.14, 3.5.4.5
   H2O + H+ + Deoxycytidine <=> NH3 + Deoxyuridine  (cytosol)
   Genes: dau:Daud_2046 or koc:AB185_16270

52. 5,10-Methylenetetrahydrofolate:dUMP C-methyltransferase (rxn32556_c), EC 2.1.1.45
   5-10-Methylenetetrahydrofolate + dUMP => Dihydrofolate + dTMP  (cytosol)
   Genes: lbj:LBJ_0746 or kox:KOX_01605

53. ATP:thymidine 5'-phosphotransferase (rxn01143_c), EC 2.7.1.21
   Thymidine + ATP <=> dTMP + ADP + H+  (cytosol)
   Genes: koc:AB185_18840

54. 5'-nucleotidase (dTMP) (rxn29955_c), EC 3.1.3.35, 3.1.3.5
   H2O + dTMP => Phosphate + Thymidine  (cytosol)
   Genes: koc:AB185_09110 or bih:BIP78_1623 or kox:KOX_01045 or kox:KOX_10270 or csh:Closa_3590 or fpla:A4U99_16375 or hip:CGSHiEE_04680 or koe:A225_0636 or bln:Blon_2163 or kox:KOX_26410 or kox:KOX_13075

55. Uridine triphosphate pyrophosphohydrolase (rxn00463_c), EC 3.6.1.19, 3.6.1.8
   H2O + UTP => PPi + 2 H+ + UMP  (cytosol)
   Genes: kox:KOX_01150

56. Atp:2'-Deoxy-5-Hydroxymethylcytidine-5'-Diphosphate Phosphotransferase (rxn00107_c), EC 2.7.4.6
   2'-Deoxy-5-hydroxymethylcytidine-5'-diphosphate + ATP <=> 2'-Deoxy-5-hydroxymethylcytidine-5'-triphosphate + ADP  (cytosol)
   Genes: koe:A225_4373

57. 5'-Nucleotidase (Dcmp) (rxn29952_c), EC 3.1.3.-, 3.1.3.5
   dCMP + H2O => Deoxycytidine + Phosphate  (cytosol)
   Genes: koc:AB185_09110 or bih:BIP78_1623 or kox:KOX_01045 or kox:KOX_10270 or csh:Closa_3590 or fpla:A4U99_16375 or hip:CGSHiEE_04680 or koe:A225_0636 or bln:Blon_2163 or kox:KOX_26410 or kox:KOX_13075

58. Cytidine-5'-Monophosphate Phosphohydrolase (rxn32982_c), EC 3.1.3.5, 3.1.3.91
   H2O + CMP => Cytidine + Phosphate  (cytosol)
   Genes: koc:AB185_09110 or bih:BIP78_1623 or kox:KOX_01045 or kox:KOX_10270 or csh:Closa_3590 or fpla:A4U99_16375 or hip:CGSHiEE_04680 or koe:A225_0636 or bln:Blon_2163 or kox:KOX_13075

59. Ureidoacrylate Amidohydrolase (rxn16826_c), EC 3.5.1.110
   (2Z)-3-(carbamoylamino)prop-2-enoate + H2O => (2Z)-3-aminoprop-2-enoate + H+ + Carbamate  (cytosol)
   Genes: aht:ANTHELSMS3_02580 or kox:KOX_16995 or pri:PRIO_2645

60. R09983 (rxn16829_c), EC 3.5.1.-
   (2Z)-3-aminoprop-2-enoate + H2O + H+ <=> NH3 + 3-Oxopropanoate  (cytosol)
   Genes: koe:A225_2247

61. 3-Hydroxypropionate:Nadp+ Oxidoreductase (rxn16149_c), EC 1.1.1.-, 1.1.1.298
   Hydracrylic acid + NADP <=> NADPH + H+ + 3-Oxopropanoate  (cytosol)
   Genes: ank:AnaeK_1129 or kox:KOX_16980 or kox:KOX_21490

62. 2',3'-Cyclic UMP 3'-nucleotidohydrolase (rxn19341_c), EC 3.1.4.16
   2',3'-Cyclic UMP + H2O <=> 3'-UMP + H+  (cytosol)
   Genes: kll:BJF97_03440

63. 3'-nucleotidase (3'-UMP) (rxn17767_c), EC 3.1.3.6
   H2O + 3'-UMP => Phosphate + Uridine  (cytosol)
   Genes: kll:BJF97_03440

64. 2',3'-Cyclic CMP 3'-nucleotidohydrolase (rxn19340_c), EC 3.1.4.16
   2',3'-Cyclic CMP + H2O <=> 3'-CMP + H+  (cytosol)
   Genes: kll:BJF97_03440

65. 3'-nucleotidase (3'-cMP) (rxn17766_c), EC 3.1.3.6
   H2O + 3'-CMP => Phosphate + Cytidine  (cytosol)
   Genes: kll:BJF97_03440

66. CARBPSYN-RXN (rxn38060_c), EC 6.3.5.5
   H2O + 2 ATP + L-Glutamine + H2CO3 => Carbamoylphosphate + 2 ADP + Phosphate + L-Glutamate + 2 H+  (cytosol)
   Genes: haxi:HAALTHF_04080n or koe:A225_0840 or koe:A225_0839

67. ASPCARBTRANS-RXN (rxn35448_c), EC 2.1.3.2
   L-Aspartate + Carbamoylphosphate => Phosphate + H+ + N-Carbamoyl-L-aspartate  (cytosol)
   Genes: kox:KOX_09290 or kox:KOX_09285 or smag:AN936_04810

68. Dihydroorotase (rxn35449_c), EC 3.5.2.3
   N-Carbamoyl-L-aspartate + H+ <=> H2O + S-Dihydroorotate  (cytosol)
   Genes: kom:HR38_07900 or koc:AB185_08700 or koe:A225_2291

69. (S)-dihydroorotate:quinone oxidoreductase (rxn31423_c), EC 1.3.5.2
   S-Dihydroorotate + Chinone <=> Orotate + Quinol  (cytosol)
   Genes: kox:KOX_16135

70. OPRT (rxn38243_c), EC 2.4.2.10
   Orotidylic acid + PPi + H+ <=> PRPP + Orotate  (cytosol)
   Genes: kox:KOX_05965

71. (S)-Dihydroorotate:Nad+ Oxidoreductase (rxn01361_c), EC 1.3.1.14, 1.3.3.2
   NAD + S-Dihydroorotate <=> NADH + H+ + Orotate  (cytosol)
   Genes: abi:Aboo_0832 or thr:TRQ7_03185

72. Cytidylate Kinase (rxn27766_c), EC 2.7.4.14, 2.7.4.25
   ATP + CMP + H+ <=> ADP + CDP  (cytosol)
   Genes: kox:KOX_16005

73. Udpglucose Pyrophosphohydrolase (rxn29978_c), EC 3.6.1.45, 3.6.1.8, 3.6.1.9
   H2O + UDP-glucose => 2 H+ + Glucose-1-phosphate + UMP  (cytosol)
   Genes: kox:KOX_01150

74. Cytidine-5'-Monophosphate Phosphoribohydrolase (rxn15049_c), EC 3.2.2.10
   H2O + CMP <=> Cytosine + alpha-D-Ribose 5-phosphate  (cytosol)
   Genes: kox:KOX_01220

75. Cytosine aminohydrolase (rxn00717_c), EC 3.5.4.1
   H2O + H+ + Cytosine => NH3 + Uracil  (cytosol)
   Genes: kox:KOX_04555 or kox:KOX_14050

76. Dihydropyrimidinase (rxn31924_c), EC 3.5.2.2
   Hydrouracil + H2O <=> H+ + 3-Ureidopropanoate  (cytosol)
   Genes: kox:KOX_23270

77. Beta-ureidopropionase (rxn33392_c), EC 3.5.1.6
   3-Ureidopropanoate + H2O + 2 H+ => CO2 + NH3 + beta-Alanine  (cytosol)
   Genes: kox:KOX_13725 or klw:DA718_20960 or rbn:RBXJA2T_00395

78. 5,6-Dihydrothymine amidohydrolase (rxn02190_c), EC 3.5.2.2
   Dihydrothymine + H2O <=> 3-Ureidoisobutyrate + H+  (cytosol)
   Genes: kox:KOX_23270

79. 3-Ureidoisobutyrate amidohydrolase (rxn15490_c), EC 3.5.1.6
   3-Ureidoisobutyrate + H2O + 2 H+ => L-3-Amino-isobutyrate + CO2 + NH3  (cytosol)
   Genes: kox:KOX_13725 or klw:DA718_20960 or rbn:RBXJA2T_00395

80. ODCase (rxn38244_c), EC 4.1.1.23
   H+ + Orotidylic acid => CO2 + UMP  (cytosol)
   Genes: kox:KOX_18440

Genes: koe:A225_2247, cst:CLOST_0588, kox:KOX_02715, koe:A225_5661, kox:KOX_26140, mkr:MKOR_38700, koc:AB185_15965, mmc:Mmcs_1085, kok:KONIH1_22735, kox:KOX_00445, jpo:G7058_09485, koc:AB185_18840, koe:A225_4373, ipo:Ilyop_2474, chy:CHY_0560, tac:Ta0984, kox:KOX_15885, git:C6V83_10585, elm:ELI_0642, tfa:BW733_11380, hdl:HALDL1_09755, kox:KOX_01145, dda:Dd703_3700, kox:KOX_16375, hhm:BN341_18130, koc:AB185_09110, bih:BIP78_1623, kox:KOX_01045, kox:KOX_10270, csh:Closa_3590, fpla:A4U99_16375, hip:CGSHiEE_04680, koe:A225_0636, bln:Blon_2163, kox:KOX_26410, kox:KOX_13075, aht:ANTHELSMS3_02580, kox:KOX_16995, pri:PRIO_2645, kox:KOX_16135, kll:BJF97_03440, haxi:HAALTHF_04080n, koe:A225_0840, koe:A225_0839, kom:HR38_07900, koc:AB185_08700, koe:A225_2291, kox:KOX_16005, eas:Entas_0768, lbj:LBJ_0746, kox:KOX_01605, koe:A225_4057, koe:A225_4060, kox:KOX_25240, kox:KOX_05965, kox:KOX_13725, klw:DA718_20960, rbn:RBXJA2T_00395, kox:KOX_25245, djj:COP05_03410, koc:AB185_24810, kox:KOX_09290, kox:KOX_09285, smag:AN936_04810, abi:Aboo_0832, thr:TRQ7_03185, kox:KOX_01150, kox:KOX_10310, kox:KOX_12425, kox:KOX_10320, cyo:CD187_14930, apv:Apar_0977, koc:AB185_06280, kox:KOX_07765, kox:KOX_01220, koc:AB185_25130, koc:AB185_25155, kox:KOX_23270, kox:KOX_18440, ank:AnaeK_1129, kox:KOX_16980, kox:KOX_21490, dau:Daud_2046, koc:AB185_16270, kox:KOX_04555, kox:KOX_14050, koe:A225_4059, kox:KOX_27140